One subsystem of 698955.3 (emmamglass/bacterialvaginosis_interactions), a genome-scale metabolic model of Gardnerella vaginalis 55152: 4 reactions and 5 genes.
The model file names no subsystems; reactions are grouped by the subsystem or pathway that their identifiers have in BiGG, VMH, KEGG or MetaCyc, so a group may be only a fragment of its pathway.
The model names genes by KEGG entries, such as bad:BAD_0422. These are probably homologs, not this organism's own genes.

reaction | equation | compartment | EC | gene rule | PMID
D-xylose aldose-ketose-isomerase | alpha-D-Xylose <=> D-Lyxulose | cytosol | 5.3.1.5 | bad:BAD_0422 | -
Xylulokinase | ATP + D-Lyxulose <=> ADP + H+ + D-Xylulose5-phosphate | cytosol | 2.7.1.17 | bgx:ESN35_08215 | -
2-Dehydro-3-Deoxy-D-Pentonate Glycolaldehyde-Lyase (Pyruvate-Forming) | 2-Dehydro-3-deoxy-D-xylonate <=> Pyruvate + Glycolaldehyde | cytosol | 4.1.2.28 | gvh:HMPREF9231_0874 or est:DN752_12410 | -
GALU | UTP + Glucose-1-phosphate <=> PPi + UDP-glucose | cytosol | 2.7.7.9 | gvh:HMPREF9231_0746 | -

Genes: bad:BAD_0422, bgx:ESN35_08215, gvh:HMPREF9231_0874, est:DN752_12410, gvh:HMPREF9231_0746

Subsystem: Pentose and glucuronate interconversions